Galactose metabolism in an organism or community that the file does not name
Subsystem of A. shahii H1 (complicatedZ/CGP), a genome-scale metabolic model of an organism or community that the file does not name. It holds 8 reactions and 9 genes.
The model file names no subsystems; reactions are grouped by the subsystem or pathway that their identifiers have in BiGG, VMH, KEGG or MetaCyc, so a group may be only a fragment of its pathway.

1. ATP:D-tagatose-6-phosphate 1-phosphotransferase (rxn02314_c0), EC 2.7.1.11, 2.7.1.144, 2.7.1.56
   ATP + D-Tagatose 6-phosphate -> ADP + H+ + D-Tagatose 1,6-biphosphate  (cytosol)
   Genes: MIGLMCHO_02694

2. UDPglucose 4-epimerase (rxn00214_c0), EC 5.1.3.2
   UDP-glucose <-> UDP-galactose  (cytosol)
   Genes: MIGLMCHO_01005

3. N-Acetyl-D-galactosamine 6-phosphate amidohydrolase (rxn03504_c0), EC 3.5.1.25
   H2O + N-Acetyl-D-galactosamine 6-phosphate <-> Acetate + D-Galactosamine 6-phosphate  (cytosol)
   Genes: MIGLMCHO_01169

4. a-galactosidase (stachyose) (rxn02596_c0), EC 3.2.1.22
   H2O + Stachyose -> Galactose + Melitose  (cytosol)
   Genes: MIGLMCHO_02455 or MIGLMCHO_02389 or MIGLMCHO_02739 or MIGLMCHO_00464 or MIGLMCHO_00253

5. melibiose galactohydrolase (rxn00817_c0), EC 3.2.1.22
   H2O + Melibiose <-> D-Glucose + Galactose  (cytosol)
   Genes: MIGLMCHO_02455 or MIGLMCHO_02389 or MIGLMCHO_02739 or MIGLMCHO_00464 or MIGLMCHO_00253

6. ATP:D-galactose 1-phosphotransferase (rxn00808_c0), EC 2.7.1.6
   ATP + Galactose -> ADP + H+ + D-Galactose 1-phosphate  (cytosol)
   Genes: MIGLMCHO_01297

7. Raffinose galactohydrolase (rxn00818_c0), EC 3.2.1.22
   H2O + Melitose -> Sucrose + Galactose  (cytosol)
   Genes: MIGLMCHO_02455 or MIGLMCHO_02389 or MIGLMCHO_02739 or MIGLMCHO_00464 or MIGLMCHO_00253

8. rxn03838 (rxn03838_c0), EC 3.2.1.22
   H2O + Manninotriose -> Galactose + Melibiose  (cytosol)
   Genes: MIGLMCHO_02455 or MIGLMCHO_02389 or MIGLMCHO_02739 or MIGLMCHO_00464 or MIGLMCHO_00253